Reactions with no subsystem in Homo sapiens (part 59 of 100)
Subsystem of ecHuman-GEM-integrated (HanhanXioyoge/ECOMAP), a genome-scale metabolic model of Homo sapiens. It holds 24260 reactions and 1890 genes.

- ATP + CoA + nervonic acid -> (15Z)-tetracosenoyl-CoA + AMP + PPi in the endoplasmic reticulum. (reversible) (EC 6.2.1.3), encoded by ACSBG1.
- (15Z)-tetracosenoyl-CoA + AMP + PPi -> ATP + CoA + nervonic acid in the endoplasmic reticulum. MAR02978_EXP_3 (EC 6.2.1.3), encoded by ACSL3.
- ATP + CoA + nervonic acid -> (15Z)-tetracosenoyl-CoA + AMP + PPi in the endoplasmic reticulum. (reversible) (EC 6.2.1.3), encoded by ACSL3.
- (15Z)-tetracosenoyl-CoA + AMP + PPi -> ATP + CoA + nervonic acid in the endoplasmic reticulum. MAR02978_EXP_4 (EC 6.2.1.3), encoded by ACSBG2.
- ATP + CoA + nervonic acid -> (15Z)-tetracosenoyl-CoA + AMP + PPi in the endoplasmic reticulum. (reversible) (EC 6.2.1.3), encoded by ACSBG2.
- (15Z)-tetracosenoyl-CoA + AMP + PPi -> ATP + CoA + nervonic acid in the endoplasmic reticulum. MAR02978_EXP_5 (EC 6.2.1.3), encoded by SLC27A2.
- ATP + CoA + nervonic acid -> (15Z)-tetracosenoyl-CoA + AMP + PPi in the endoplasmic reticulum. (reversible) (EC 6.2.1.3), encoded by SLC27A2.
- (15Z)-tetracosenoyl-CoA + AMP + PPi -> ATP + CoA + nervonic acid in the endoplasmic reticulum. MAR02978_EXP_6 (EC 6.2.1.3), encoded by ACSL1.
- ATP + CoA + nervonic acid -> (15Z)-tetracosenoyl-CoA + AMP + PPi in the endoplasmic reticulum. (reversible) (EC 6.2.1.3), encoded by ACSL1.
- (15Z)-tetracosenoyl-CoA + AMP + PPi -> ATP + CoA + nervonic acid in the endoplasmic reticulum. MAR02978_EXP_7 (EC 6.2.1.3), encoded by ACSL6.
- ATP + CoA + nervonic acid -> (15Z)-tetracosenoyl-CoA + AMP + PPi in the endoplasmic reticulum. (reversible) (EC 6.2.1.3), encoded by ACSL6.
- (15Z)-tetracosenoyl-CoA + AMP + PPi -> ATP + CoA + nervonic acid in the endoplasmic reticulum. MAR02978_EXP_8 (EC 6.2.1.3), encoded by ACSL5.
- ATP + CoA + nervonic acid -> (15Z)-tetracosenoyl-CoA + AMP + PPi in the endoplasmic reticulum. (reversible) (EC 6.2.1.3), encoded by ACSL5.
- (15Z)-tetracosenoyl-CoA + NADP+ -> H+ + NADPH + trans,cis-2,15-tetracosadienoyl-CoA in the endoplasmic reticulum. (reversible), encoded by ELOVL1.
- (5Z,8Z,11Z)-eicosatrienoyl-CoA + L-carnitine -> (5Z,8Z,11Z)-eicosatrienoylcarnitine + CoA in the endoplasmic reticulum. MAR02848 (EC 2.3.1.7), encoded by CRAT.
- (5Z,8Z,11Z)-eicosatrienoylcarnitine + CoA -> (5Z,8Z,11Z)-eicosatrienoyl-CoA + L-carnitine in the endoplasmic reticulum. (reversible) (EC 2.3.1.7), encoded by CRAT.
- (5Z,8Z,11Z)-eicosatrienoyl-CoA + AMP + PPi -> ATP + CoA + mead acid in the endoplasmic reticulum. MAR02971_EXP_1 (EC 6.2.1.3), encoded by ACSL4.
- ATP + CoA + mead acid -> (5Z,8Z,11Z)-eicosatrienoyl-CoA + AMP + PPi in the endoplasmic reticulum. (reversible) (EC 6.2.1.3), encoded by ACSL4.
- (5Z,8Z,11Z)-eicosatrienoyl-CoA + AMP + PPi -> ATP + CoA + mead acid in the endoplasmic reticulum. MAR02971_EXP_2 (EC 6.2.1.3), encoded by ACSBG1.
- ATP + CoA + mead acid -> (5Z,8Z,11Z)-eicosatrienoyl-CoA + AMP + PPi in the endoplasmic reticulum. (reversible) (EC 6.2.1.3), encoded by ACSBG1.
- (5Z,8Z,11Z)-eicosatrienoyl-CoA + AMP + PPi -> ATP + CoA + mead acid in the endoplasmic reticulum. MAR02971_EXP_3 (EC 6.2.1.3), encoded by ACSL3.
- ATP + CoA + mead acid -> (5Z,8Z,11Z)-eicosatrienoyl-CoA + AMP + PPi in the endoplasmic reticulum. (reversible) (EC 6.2.1.3), encoded by ACSL3.
- (5Z,8Z,11Z)-eicosatrienoyl-CoA + AMP + PPi -> ATP + CoA + mead acid in the endoplasmic reticulum. MAR02971_EXP_4 (EC 6.2.1.3), encoded by ACSBG2.
- ATP + CoA + mead acid -> (5Z,8Z,11Z)-eicosatrienoyl-CoA + AMP + PPi in the endoplasmic reticulum. (reversible) (EC 6.2.1.3), encoded by ACSBG2.
- (5Z,8Z,11Z)-eicosatrienoyl-CoA + AMP + PPi -> ATP + CoA + mead acid in the endoplasmic reticulum. MAR02971_EXP_5 (EC 6.2.1.3), encoded by SLC27A2.
- ATP + CoA + mead acid -> (5Z,8Z,11Z)-eicosatrienoyl-CoA + AMP + PPi in the endoplasmic reticulum. (reversible) (EC 6.2.1.3), encoded by SLC27A2.
- (5Z,8Z,11Z)-eicosatrienoyl-CoA + AMP + PPi -> ATP + CoA + mead acid in the endoplasmic reticulum. MAR02971_EXP_6 (EC 6.2.1.3), encoded by ACSL1.
- ATP + CoA + mead acid -> (5Z,8Z,11Z)-eicosatrienoyl-CoA + AMP + PPi in the endoplasmic reticulum. (reversible) (EC 6.2.1.3), encoded by ACSL1.
- (5Z,8Z,11Z)-eicosatrienoyl-CoA + AMP + PPi -> ATP + CoA + mead acid in the endoplasmic reticulum. MAR02971_EXP_7 (EC 6.2.1.3), encoded by ACSL6.
- ATP + CoA + mead acid -> (5Z,8Z,11Z)-eicosatrienoyl-CoA + AMP + PPi in the endoplasmic reticulum. (reversible) (EC 6.2.1.3), encoded by ACSL6.
- (5Z,8Z,11Z)-eicosatrienoyl-CoA + AMP + PPi -> ATP + CoA + mead acid in the endoplasmic reticulum. MAR02971_EXP_8 (EC 6.2.1.3), encoded by ACSL5.
- ATP + CoA + mead acid -> (5Z,8Z,11Z)-eicosatrienoyl-CoA + AMP + PPi in the endoplasmic reticulum. (reversible) (EC 6.2.1.3), encoded by ACSL5.
- heneicosanoyl-CoA + L-carnitine -> CoA + heneicosanoylcarnitine in the endoplasmic reticulum. (reversible) (EC 2.3.1.7), encoded by CRAT.
- CoA + heneicosanoylcarnitine -> heneicosanoyl-CoA + L-carnitine in the endoplasmic reticulum. MAR02850 (EC 2.3.1.7), encoded by CRAT.
- AMP + heneicosanoyl-CoA + PPi -> ATP + CoA + heneicosanoic acid in the endoplasmic reticulum. MAR02972_EXP_1 (EC 6.2.1.3), encoded by ACSL4.
- ATP + CoA + heneicosanoic acid -> AMP + heneicosanoyl-CoA + PPi in the endoplasmic reticulum. (reversible) (EC 6.2.1.3), encoded by ACSL4.
- AMP + heneicosanoyl-CoA + PPi -> ATP + CoA + heneicosanoic acid in the endoplasmic reticulum. MAR02972_EXP_2 (EC 6.2.1.3), encoded by ACSBG1.
- ATP + CoA + heneicosanoic acid -> AMP + heneicosanoyl-CoA + PPi in the endoplasmic reticulum. (reversible) (EC 6.2.1.3), encoded by ACSBG1.
- AMP + heneicosanoyl-CoA + PPi -> ATP + CoA + heneicosanoic acid in the endoplasmic reticulum. MAR02972_EXP_3 (EC 6.2.1.3), encoded by ACSL3.
- ATP + CoA + heneicosanoic acid -> AMP + heneicosanoyl-CoA + PPi in the endoplasmic reticulum. (reversible) (EC 6.2.1.3), encoded by ACSL3.
- AMP + heneicosanoyl-CoA + PPi -> ATP + CoA + heneicosanoic acid in the endoplasmic reticulum. MAR02972_EXP_4 (EC 6.2.1.3), encoded by ACSBG2.
- ATP + CoA + heneicosanoic acid -> AMP + heneicosanoyl-CoA + PPi in the endoplasmic reticulum. (reversible) (EC 6.2.1.3), encoded by ACSBG2.
- AMP + heneicosanoyl-CoA + PPi -> ATP + CoA + heneicosanoic acid in the endoplasmic reticulum. MAR02972_EXP_5 (EC 6.2.1.3), encoded by SLC27A2.
- ATP + CoA + heneicosanoic acid -> AMP + heneicosanoyl-CoA + PPi in the endoplasmic reticulum. (reversible) (EC 6.2.1.3), encoded by SLC27A2.
- AMP + heneicosanoyl-CoA + PPi -> ATP + CoA + heneicosanoic acid in the endoplasmic reticulum. MAR02972_EXP_6 (EC 6.2.1.3), encoded by ACSL1.
- ATP + CoA + heneicosanoic acid -> AMP + heneicosanoyl-CoA + PPi in the endoplasmic reticulum. (reversible) (EC 6.2.1.3), encoded by ACSL1.
- AMP + heneicosanoyl-CoA + PPi -> ATP + CoA + heneicosanoic acid in the endoplasmic reticulum. MAR02972_EXP_7 (EC 6.2.1.3), encoded by ACSL6.
- ATP + CoA + heneicosanoic acid -> AMP + heneicosanoyl-CoA + PPi in the endoplasmic reticulum. (reversible) (EC 6.2.1.3), encoded by ACSL6.
- AMP + heneicosanoyl-CoA + PPi -> ATP + CoA + heneicosanoic acid in the endoplasmic reticulum. MAR02972_EXP_8 (EC 6.2.1.3), encoded by ACSL5.
- ATP + CoA + heneicosanoic acid -> AMP + heneicosanoyl-CoA + PPi in the endoplasmic reticulum. (reversible) (EC 6.2.1.3), encoded by ACSL5.
- (11Z)-docosenoyl-CoA + L-carnitine -> CoA + docosenoylcarnitine(11) in the endoplasmic reticulum. MAR02856 (EC 2.3.1.7), encoded by CRAT.
- CoA + docosenoylcarnitine(11) -> (11Z)-docosenoyl-CoA + L-carnitine in the endoplasmic reticulum. (reversible) (EC 2.3.1.7), encoded by CRAT.
- (11Z)-docosenoyl-CoA + AMP + PPi -> ATP + cis-cetoleic acid + CoA in the endoplasmic reticulum. MAR02975_EXP_1 (EC 6.2.1.3), encoded by ACSL4.
- ATP + cis-cetoleic acid + CoA -> (11Z)-docosenoyl-CoA + AMP + PPi in the endoplasmic reticulum. (reversible) (EC 6.2.1.3), encoded by ACSL4.
- (11Z)-docosenoyl-CoA + AMP + PPi -> ATP + cis-cetoleic acid + CoA in the endoplasmic reticulum. MAR02975_EXP_2 (EC 6.2.1.3), encoded by ACSBG1.
- ATP + cis-cetoleic acid + CoA -> (11Z)-docosenoyl-CoA + AMP + PPi in the endoplasmic reticulum. (reversible) (EC 6.2.1.3), encoded by ACSBG1.
- (11Z)-docosenoyl-CoA + AMP + PPi -> ATP + cis-cetoleic acid + CoA in the endoplasmic reticulum. MAR02975_EXP_3 (EC 6.2.1.3), encoded by ACSL3.
- ATP + cis-cetoleic acid + CoA -> (11Z)-docosenoyl-CoA + AMP + PPi in the endoplasmic reticulum. (reversible) (EC 6.2.1.3), encoded by ACSL3.
- (11Z)-docosenoyl-CoA + AMP + PPi -> ATP + cis-cetoleic acid + CoA in the endoplasmic reticulum. MAR02975_EXP_4 (EC 6.2.1.3), encoded by ACSBG2.
- ATP + cis-cetoleic acid + CoA -> (11Z)-docosenoyl-CoA + AMP + PPi in the endoplasmic reticulum. (reversible) (EC 6.2.1.3), encoded by ACSBG2.
- (11Z)-docosenoyl-CoA + AMP + PPi -> ATP + cis-cetoleic acid + CoA in the endoplasmic reticulum. MAR02975_EXP_5 (EC 6.2.1.3), encoded by SLC27A2.
- ATP + cis-cetoleic acid + CoA -> (11Z)-docosenoyl-CoA + AMP + PPi in the endoplasmic reticulum. (reversible) (EC 6.2.1.3), encoded by SLC27A2.
- (11Z)-docosenoyl-CoA + AMP + PPi -> ATP + cis-cetoleic acid + CoA in the endoplasmic reticulum. MAR02975_EXP_6 (EC 6.2.1.3), encoded by ACSL1.
- ATP + cis-cetoleic acid + CoA -> (11Z)-docosenoyl-CoA + AMP + PPi in the endoplasmic reticulum. (reversible) (EC 6.2.1.3), encoded by ACSL1.
- (11Z)-docosenoyl-CoA + AMP + PPi -> ATP + cis-cetoleic acid + CoA in the endoplasmic reticulum. MAR02975_EXP_7 (EC 6.2.1.3), encoded by ACSL6.
- ATP + cis-cetoleic acid + CoA -> (11Z)-docosenoyl-CoA + AMP + PPi in the endoplasmic reticulum. (reversible) (EC 6.2.1.3), encoded by ACSL6.
- (11Z)-docosenoyl-CoA + AMP + PPi -> ATP + cis-cetoleic acid + CoA in the endoplasmic reticulum. MAR02975_EXP_8 (EC 6.2.1.3), encoded by ACSL5.
- ATP + cis-cetoleic acid + CoA -> (11Z)-docosenoyl-CoA + AMP + PPi in the endoplasmic reticulum. (reversible) (EC 6.2.1.3), encoded by ACSL5.
- L-carnitine + linolenoyl-CoA -> CoA + octadecatrienoylcarnitine in the endoplasmic reticulum. (reversible) (EC 2.3.1.7), encoded by CRAT.
- CoA + octadecatrienoylcarnitine -> L-carnitine + linolenoyl-CoA in the endoplasmic reticulum. MAR02859 (EC 2.3.1.7), encoded by CRAT.
- (6Z,9Z,12Z,15Z)-octadecatetraenoyl-CoA + L-carnitine -> (6Z,9Z,12Z,15Z)-octadecatetraenoylcarnitine + CoA in the endoplasmic reticulum. MAR02862 (EC 2.3.1.7), encoded by CRAT.
- (6Z,9Z,12Z,15Z)-octadecatetraenoylcarnitine + CoA -> (6Z,9Z,12Z,15Z)-octadecatetraenoyl-CoA + L-carnitine in the endoplasmic reticulum. (reversible) (EC 2.3.1.7), encoded by CRAT.
- (6Z,9Z,12Z,15Z)-octadecatetraenoyl-CoA + AMP + PPi -> ATP + CoA + stearidonic acid in the endoplasmic reticulum. MAR02982_EXP_1 (EC 6.2.1.3), encoded by ACSL4.
- ATP + CoA + 8 H+ + stearidonic acid -> AMP + PPi + stearoyl-CoA in the endoplasmic reticulum. Long-Chain-Fatty-Acid---Coa Ligase (EC 6.2.1.3), encoded by ACSL4.
- AMP + PPi + stearoyl-CoA -> ATP + CoA + stearate in the endoplasmic reticulum. MAR02957_EXP_1 (EC 6.2.1.3), encoded by ACSL4.
- ATP + CoA + stearate -> AMP + PPi + stearoyl-CoA in the endoplasmic reticulum. (reversible) (EC 6.2.1.3), encoded by ACSL4.
- AMP + PPi + stearoyl-CoA -> ATP + CoA + stearate in the endoplasmic reticulum. MAR02957_EXP_10 (EC 6.2.1.3), encoded by ACSL5.
- ATP + CoA + stearate -> AMP + PPi + stearoyl-CoA in the endoplasmic reticulum. (reversible) (EC 6.2.1.3), encoded by ACSL5.
- AMP + PPi + stearoyl-CoA -> ATP + CoA + stearate in the endoplasmic reticulum. MAR02957_EXP_2 (EC 6.2.1.3), encoded by ACSBG1.
- ATP + CoA + stearate -> AMP + PPi + stearoyl-CoA in the endoplasmic reticulum. (reversible) (EC 6.2.1.3), encoded by ACSBG1.
- AMP + PPi + stearoyl-CoA -> ATP + CoA + stearate in the endoplasmic reticulum. MAR02957_EXP_3 (EC 6.2.1.3), encoded by ACOT2.
- ATP + CoA + stearate -> AMP + PPi + stearoyl-CoA in the endoplasmic reticulum. (reversible) (EC 6.2.1.3), encoded by ACOT2.
- AMP + PPi + stearoyl-CoA -> ATP + CoA + stearate in the endoplasmic reticulum. MAR02957_EXP_4 (EC 6.2.1.3), encoded by ACSL3.
- ATP + CoA + stearate -> AMP + PPi + stearoyl-CoA in the endoplasmic reticulum. (reversible) (EC 6.2.1.3), encoded by ACSL3.
- AMP + PPi + stearoyl-CoA -> ATP + CoA + stearate in the endoplasmic reticulum. MAR02957_EXP_5 (EC 6.2.1.3), encoded by ACSBG2.
- ATP + CoA + stearate -> AMP + PPi + stearoyl-CoA in the endoplasmic reticulum. (reversible) (EC 6.2.1.3), encoded by ACSBG2.
- AMP + PPi + stearoyl-CoA -> ATP + CoA + stearate in the endoplasmic reticulum. MAR02957_EXP_6 (EC 6.2.1.3), encoded by SLC27A2.
- ATP + CoA + stearate -> AMP + PPi + stearoyl-CoA in the endoplasmic reticulum. (reversible) (EC 6.2.1.3), encoded by SLC27A2.
- AMP + PPi + stearoyl-CoA -> ATP + CoA + stearate in the endoplasmic reticulum. MAR02957_EXP_7 (EC 6.2.1.3), encoded by ACSL1.
- ATP + CoA + stearate -> AMP + PPi + stearoyl-CoA in the endoplasmic reticulum. (reversible) (EC 6.2.1.3), encoded by ACSL1.
- AMP + PPi + stearoyl-CoA -> ATP + CoA + stearate in the endoplasmic reticulum. MAR02957_EXP_8 (EC 6.2.1.3), encoded by ACSL6.
- ATP + CoA + stearate -> AMP + PPi + stearoyl-CoA in the endoplasmic reticulum. (reversible) (EC 6.2.1.3), encoded by ACSL6.
- AMP + PPi + stearoyl-CoA -> ATP + CoA + stearate in the endoplasmic reticulum. MAR02957_EXP_9 (EC 6.2.1.3), encoded by ACOT4.
- ATP + CoA + stearate -> AMP + PPi + stearoyl-CoA in the endoplasmic reticulum. (reversible) (EC 6.2.1.3), encoded by ACOT4.
- ATP + CoA + 8 H+ + stearidonic acid -> AMP + PPi + stearoyl-CoA in the endoplasmic reticulum. Long-Chain-Fatty-Acid---Coa Ligase (EC 6.2.1.3), encoded by ACSL3.
- ATP + CoA + 8 H+ + stearidonic acid -> AMP + PPi + stearoyl-CoA in the endoplasmic reticulum. Long-Chain-Fatty-Acid---Coa Ligase (EC 6.2.1.3), encoded by ACSBG2.
- ATP + CoA + 8 H+ + stearidonic acid -> AMP + PPi + stearoyl-CoA in the endoplasmic reticulum. Long-Chain-Fatty-Acid---Coa Ligase (EC 6.2.1.3), encoded by SLC27A2.
- ATP + CoA + 8 H+ + stearidonic acid -> AMP + PPi + stearoyl-CoA in the endoplasmic reticulum. Long-Chain-Fatty-Acid---Coa Ligase (EC 6.2.1.3), encoded by ACSL1.
- ATP + CoA + 8 H+ + stearidonic acid -> AMP + PPi + stearoyl-CoA in the endoplasmic reticulum. Long-Chain-Fatty-Acid---Coa Ligase (EC 6.2.1.3), encoded by ACSL6.
- ATP + CoA + 8 H+ + stearidonic acid -> AMP + PPi + stearoyl-CoA in the endoplasmic reticulum. Long-Chain-Fatty-Acid---Coa Ligase (EC 6.2.1.3), encoded by ACSL5.
- ATP + CoA + stearidonic acid -> (6Z,9Z,12Z,15Z)-octadecatetraenoyl-CoA + AMP + PPi in the endoplasmic reticulum. (reversible) (EC 6.2.1.3), encoded by ACSL4.
- (6Z,9Z,12Z,15Z)-octadecatetraenoyl-CoA + AMP + PPi -> ATP + CoA + stearidonic acid in the endoplasmic reticulum. MAR02982_EXP_2 (EC 6.2.1.3), encoded by ACSBG1.
- ATP + CoA + stearidonic acid -> (6Z,9Z,12Z,15Z)-octadecatetraenoyl-CoA + AMP + PPi in the endoplasmic reticulum. (reversible) (EC 6.2.1.3), encoded by ACSBG1.
- (6Z,9Z,12Z,15Z)-octadecatetraenoyl-CoA + AMP + PPi -> ATP + CoA + stearidonic acid in the endoplasmic reticulum. MAR02982_EXP_3 (EC 6.2.1.3), encoded by ACSL3.
- ATP + CoA + stearidonic acid -> (6Z,9Z,12Z,15Z)-octadecatetraenoyl-CoA + AMP + PPi in the endoplasmic reticulum. (reversible) (EC 6.2.1.3), encoded by ACSL3.
- (6Z,9Z,12Z,15Z)-octadecatetraenoyl-CoA + AMP + PPi -> ATP + CoA + stearidonic acid in the endoplasmic reticulum. MAR02982_EXP_4 (EC 6.2.1.3), encoded by ACSBG2.
- ATP + CoA + stearidonic acid -> (6Z,9Z,12Z,15Z)-octadecatetraenoyl-CoA + AMP + PPi in the endoplasmic reticulum. (reversible) (EC 6.2.1.3), encoded by ACSBG2.
- (6Z,9Z,12Z,15Z)-octadecatetraenoyl-CoA + AMP + PPi -> ATP + CoA + stearidonic acid in the endoplasmic reticulum. MAR02982_EXP_5 (EC 6.2.1.3), encoded by SLC27A2.
- ATP + CoA + stearidonic acid -> (6Z,9Z,12Z,15Z)-octadecatetraenoyl-CoA + AMP + PPi in the endoplasmic reticulum. (reversible) (EC 6.2.1.3), encoded by SLC27A2.
- (6Z,9Z,12Z,15Z)-octadecatetraenoyl-CoA + AMP + PPi -> ATP + CoA + stearidonic acid in the endoplasmic reticulum. MAR02982_EXP_6 (EC 6.2.1.3), encoded by ACSL1.
- ATP + CoA + stearidonic acid -> (6Z,9Z,12Z,15Z)-octadecatetraenoyl-CoA + AMP + PPi in the endoplasmic reticulum. (reversible) (EC 6.2.1.3), encoded by ACSL1.
- (6Z,9Z,12Z,15Z)-octadecatetraenoyl-CoA + AMP + PPi -> ATP + CoA + stearidonic acid in the endoplasmic reticulum. MAR02982_EXP_7 (EC 6.2.1.3), encoded by ACSL6.
- ATP + CoA + stearidonic acid -> (6Z,9Z,12Z,15Z)-octadecatetraenoyl-CoA + AMP + PPi in the endoplasmic reticulum. (reversible) (EC 6.2.1.3), encoded by ACSL6.
- (6Z,9Z,12Z,15Z)-octadecatetraenoyl-CoA + AMP + PPi -> ATP + CoA + stearidonic acid in the endoplasmic reticulum. MAR02982_EXP_8 (EC 6.2.1.3), encoded by ACSL5.
- ATP + CoA + stearidonic acid -> (6Z,9Z,12Z,15Z)-octadecatetraenoyl-CoA + AMP + PPi in the endoplasmic reticulum. (reversible) (EC 6.2.1.3), encoded by ACSL5.
- (6Z,9Z,12Z,15Z)-octadecatetraenoyl-CoA + H+ + malonyl-CoA -> 3-keto-eicosa-8,11,14,17-all-cis-tetraenoyl-CoA + CO2 + CoA in the endoplasmic reticulum. MAR03399_EXP_1 (EC 3.3.2.9), encoded by ELOVL5.
- 3-keto-eicosa-8,11,14,17-all-cis-tetraenoyl-CoA + H+ + NADPH -> 3(S)-hydroxy-all-cis-8,11,14,17-eicosatetraenoyl-CoA + NADP+ in the endoplasmic reticulum. MAR03401 (EC 3.1.3.59), encoded by ELOVL1.
- 3(S)-hydroxy-all-cis-8,11,14,17-eicosatetraenoyl-CoA + NADP+ -> 3-keto-eicosa-8,11,14,17-all-cis-tetraenoyl-CoA + H+ + NADPH in the endoplasmic reticulum. (reversible) (EC 3.1.3.59), encoded by ELOVL1.
- 3(S)-hydroxy-all-cis-8,11,14,17-eicosatetraenoyl-CoA -> eicosa-(2E,8Z,11Z,14Z,17Z)-pentaenoyl-CoA + H2O in the endoplasmic reticulum. MAR03402, encoded by ELOVL1.
- eicosa-(2E,8Z,11Z,14Z,17Z)-pentaenoyl-CoA + H+ + NADPH -> (8Z,11Z,14Z,17Z)-eicosatetraenoyl-CoA + NADP+ in the endoplasmic reticulum. MAR03395, encoded by ELOVL1.
- (8Z,11Z,14Z,17Z)-eicosatetraenoyl-CoA + L-carnitine -> (8Z,11Z,14Z,17Z)-eicosatetraenoylcarnitine + CoA in the endoplasmic reticulum. MAR02864 (EC 2.3.1.7), encoded by CRAT.
- (8Z,11Z,14Z,17Z)-eicosatetraenoylcarnitine + CoA -> (8Z,11Z,14Z,17Z)-eicosatetraenoyl-CoA + L-carnitine in the endoplasmic reticulum. (reversible) (EC 2.3.1.7), encoded by CRAT.
- (8Z,11Z,14Z,17Z)-eicosatetraenoyl-CoA + AMP + PPi -> ATP + CoA + omega-3-arachidonic acid in the endoplasmic reticulum. MAR02983_EXP_1 (EC 6.2.1.3), encoded by ACSL4.
- ATP + CoA + omega-3-arachidonic acid -> (8Z,11Z,14Z,17Z)-eicosatetraenoyl-CoA + AMP + PPi in the endoplasmic reticulum. (reversible) (EC 6.2.1.3), encoded by ACSL4.
- (8Z,11Z,14Z,17Z)-eicosatetraenoyl-CoA + AMP + PPi -> ATP + CoA + omega-3-arachidonic acid in the endoplasmic reticulum. MAR02983_EXP_2 (EC 6.2.1.3), encoded by ACSBG1.
- ATP + CoA + omega-3-arachidonic acid -> (8Z,11Z,14Z,17Z)-eicosatetraenoyl-CoA + AMP + PPi in the endoplasmic reticulum. (reversible) (EC 6.2.1.3), encoded by ACSBG1.
- (8Z,11Z,14Z,17Z)-eicosatetraenoyl-CoA + AMP + PPi -> ATP + CoA + omega-3-arachidonic acid in the endoplasmic reticulum. MAR02983_EXP_3 (EC 6.2.1.3), encoded by ACSL3.
- ATP + CoA + omega-3-arachidonic acid -> (8Z,11Z,14Z,17Z)-eicosatetraenoyl-CoA + AMP + PPi in the endoplasmic reticulum. (reversible) (EC 6.2.1.3), encoded by ACSL3.
- (8Z,11Z,14Z,17Z)-eicosatetraenoyl-CoA + AMP + PPi -> ATP + CoA + omega-3-arachidonic acid in the endoplasmic reticulum. MAR02983_EXP_4 (EC 6.2.1.3), encoded by ACSBG2.
- ATP + CoA + omega-3-arachidonic acid -> (8Z,11Z,14Z,17Z)-eicosatetraenoyl-CoA + AMP + PPi in the endoplasmic reticulum. (reversible) (EC 6.2.1.3), encoded by ACSBG2.
- (8Z,11Z,14Z,17Z)-eicosatetraenoyl-CoA + AMP + PPi -> ATP + CoA + omega-3-arachidonic acid in the endoplasmic reticulum. MAR02983_EXP_5 (EC 6.2.1.3), encoded by SLC27A2.
- ATP + CoA + omega-3-arachidonic acid -> (8Z,11Z,14Z,17Z)-eicosatetraenoyl-CoA + AMP + PPi in the endoplasmic reticulum. (reversible) (EC 6.2.1.3), encoded by SLC27A2.
- (8Z,11Z,14Z,17Z)-eicosatetraenoyl-CoA + AMP + PPi -> ATP + CoA + omega-3-arachidonic acid in the endoplasmic reticulum. MAR02983_EXP_6 (EC 6.2.1.3), encoded by ACSL1.
- ATP + CoA + omega-3-arachidonic acid -> (8Z,11Z,14Z,17Z)-eicosatetraenoyl-CoA + AMP + PPi in the endoplasmic reticulum. (reversible) (EC 6.2.1.3), encoded by ACSL1.
- (8Z,11Z,14Z,17Z)-eicosatetraenoyl-CoA + AMP + PPi -> ATP + CoA + omega-3-arachidonic acid in the endoplasmic reticulum. MAR02983_EXP_7 (EC 6.2.1.3), encoded by ACSL6.
- ATP + CoA + omega-3-arachidonic acid -> (8Z,11Z,14Z,17Z)-eicosatetraenoyl-CoA + AMP + PPi in the endoplasmic reticulum. (reversible) (EC 6.2.1.3), encoded by ACSL6.
- (8Z,11Z,14Z,17Z)-eicosatetraenoyl-CoA + AMP + PPi -> ATP + CoA + omega-3-arachidonic acid in the endoplasmic reticulum. MAR02983_EXP_8 (EC 6.2.1.3), encoded by ACSL5.
- ATP + CoA + omega-3-arachidonic acid -> (8Z,11Z,14Z,17Z)-eicosatetraenoyl-CoA + AMP + PPi in the endoplasmic reticulum. (reversible) (EC 6.2.1.3), encoded by ACSL5.
- (8Z,11Z,14Z,17Z)-eicosatetraenoyl-CoA + NADP+ -> eicosa-(2E,8Z,11Z,14Z,17Z)-pentaenoyl-CoA + H+ + NADPH in the endoplasmic reticulum. (reversible), encoded by ELOVL1.
- eicosa-(2E,8Z,11Z,14Z,17Z)-pentaenoyl-CoA + H2O -> 3(S)-hydroxy-all-cis-8,11,14,17-eicosatetraenoyl-CoA in the endoplasmic reticulum. (reversible), encoded by ELOVL1.
- (8Z,11Z,14Z,17Z)-eicosatetraenoyl-CoA + H+ + malonyl-CoA -> 3-oxo-docosa-10,13,16,19-all-cis-tetraenoyl-CoA + CO2 + CoA in the endoplasmic reticulum. MAR03500_EXP_1, encoded by ELOVL5.
- 3-oxo-docosa-10,13,16,19-all-cis-tetraenoyl-CoA + H+ + NADPH -> 3(S)-hydroxy-docosa-10,13,16,19-all-cis-tetraenoyl-CoA + NADP+ in the endoplasmic reticulum. MAR03502 (EC 6.2.1.3), encoded by ELOVL1.
- 3(S)-hydroxy-docosa-10,13,16,19-all-cis-tetraenoyl-CoA + NADP+ -> 3-oxo-docosa-10,13,16,19-all-cis-tetraenoyl-CoA + H+ + NADPH in the endoplasmic reticulum. (reversible) (EC 6.2.1.3), encoded by ELOVL1.
- 3(S)-hydroxy-docosa-10,13,16,19-all-cis-tetraenoyl-CoA -> H2O + trans,cis,cis,cis,cis-2,10,13,16,19-docosapentaenoyl-CoA in the endoplasmic reticulum. MAR03504, encoded by ELOVL1.
- H+ + NADPH + trans,cis,cis,cis,cis-2,10,13,16,19-docosapentaenoyl-CoA -> 10,13,16,19-docosatetraenoyl-CoA + NADP+ in the endoplasmic reticulum. MAR03499 (EC 1.1.1.35), encoded by ELOVL1.
- 10,13,16,19-docosatetraenoyl-CoA + L-carnitine -> 10,13,16,19-docosatetraenoylcarnitine + CoA in the endoplasmic reticulum. MAR02876 (EC 2.3.1.7), encoded by CRAT.
- 10,13,16,19-docosatetraenoylcarnitine + CoA -> 10,13,16,19-docosatetraenoyl-CoA + L-carnitine in the endoplasmic reticulum. (reversible) (EC 2.3.1.7), encoded by CRAT.
- 10,13,16,19-docosatetraenoyl-CoA + NADP+ -> H+ + NADPH + trans,cis,cis,cis,cis-2,10,13,16,19-docosapentaenoyl-CoA in the endoplasmic reticulum. (reversible) (EC 1.1.1.35), encoded by ELOVL1.
- H2O + trans,cis,cis,cis,cis-2,10,13,16,19-docosapentaenoyl-CoA -> 3(S)-hydroxy-docosa-10,13,16,19-all-cis-tetraenoyl-CoA in the endoplasmic reticulum. (reversible), encoded by ELOVL1.
- 10,13,16,19-docosatetraenoyl-CoA + H+ + malonyl-CoA -> 3-oxo-tetracosa-12,15,18,21-all-cis-tetraenoyl-CoA + CO2 + CoA in the endoplasmic reticulum. MAR03516_EXP_1, encoded by ELOVL5.
- 3-oxo-tetracosa-12,15,18,21-all-cis-tetraenoyl-CoA + H+ + NADPH -> 3(S)-hydroxy-tetracosa-12,15,18,21-all-cis-tetraenoyl-CoA + NADP+ in the endoplasmic reticulum. MAR03518, encoded by ELOVL1.
- 3(S)-hydroxy-tetracosa-12,15,18,21-all-cis-tetraenoyl-CoA + NADP+ -> 3-oxo-tetracosa-12,15,18,21-all-cis-tetraenoyl-CoA + H+ + NADPH in the endoplasmic reticulum. (reversible), encoded by ELOVL1.
- 3(S)-hydroxy-tetracosa-12,15,18,21-all-cis-tetraenoyl-CoA -> H2O + trans,cis,cis,cis,cis-2,12,15,18,21-tetracosapentaenoyl-CoA in the endoplasmic reticulum. MAR03535, encoded by ELOVL1.
- H+ + NADPH + trans,cis,cis,cis,cis-2,12,15,18,21-tetracosapentaenoyl-CoA -> 12,15,18,21-tetracosatetraenoyl-CoA + NADP+ in the endoplasmic reticulum. MAR03507, encoded by ELOVL1.
- 12,15,18,21-tetracosatetraenoyl-CoA + L-carnitine -> 12,15,18,21-tetracosatetraenoylcarnitine + CoA in the endoplasmic reticulum. MAR02879 (EC 2.3.1.7), encoded by CRAT.
- 12,15,18,21-tetracosatetraenoylcarnitine + CoA -> 12,15,18,21-tetracosatetraenoyl-CoA + L-carnitine in the endoplasmic reticulum. (reversible) (EC 2.3.1.7), encoded by CRAT.
- 12,15,18,21-tetracosatetraenoyl-CoA + NADP+ -> H+ + NADPH + trans,cis,cis,cis,cis-2,12,15,18,21-tetracosapentaenoyl-CoA in the endoplasmic reticulum. (reversible), encoded by ELOVL1.
- H2O + trans,cis,cis,cis,cis-2,12,15,18,21-tetracosapentaenoyl-CoA -> 3(S)-hydroxy-tetracosa-12,15,18,21-all-cis-tetraenoyl-CoA in the endoplasmic reticulum. (reversible), encoded by ELOVL1.
- (5Z,8Z,11Z,14Z,17Z)-eicosapentaenoyl-CoA + L-carnitine -> (5Z,8Z,11Z,14Z,17Z)-eicosapentaenoylcarnitine + CoA in the endoplasmic reticulum. MAR02866 (EC 2.3.1.7), encoded by CRAT.
- (5Z,8Z,11Z,14Z,17Z)-eicosapentaenoylcarnitine + CoA -> (5Z,8Z,11Z,14Z,17Z)-eicosapentaenoyl-CoA + L-carnitine in the endoplasmic reticulum. (reversible) (EC 2.3.1.7), encoded by CRAT.
- (5Z,8Z,11Z,14Z,17Z)-eicosapentaenoyl-CoA + AMP + PPi -> ATP + CoA + EPA in the endoplasmic reticulum. MAR02984_EXP_1 (EC 6.2.1.3), encoded by ACSL4.
- EPA + O2 -> 15(R)-HpEPE in the endoplasmic reticulum. MAR02570_EXP_1 (EC 1.14.99.1), encoded by PTGS2.
- 15(R)-HpEPE + 2 H+ -> 15(R)-HEPE + H2O in the endoplasmic reticulum. (reversible), no gene assigned.
- 15(R)-HEPE + H2O -> 15(R)-HpEPE + 2 H+ in the endoplasmic reticulum. MAR02571, no gene assigned.
- 15(R)-HEPE + O2 -> 5(S),6(S)-epoxy-15(R)-HEPE + H2O in the endoplasmic reticulum. MAR02572 (EC 1.13.11.34), encoded by ALOX5.
- 5(S),6(S)-epoxy-15(R)-HEPE + H2O -> 15-epi-lipoxin A5 in the endoplasmic reticulum. MAR02573_EXP_1 (EC 3.3.2.9, 3.3.2.10), encoded by EPHX2.
- 5(S),6(S)-epoxy-15(R)-HEPE + H2O -> 15-epi-lipoxin A5 in the endoplasmic reticulum. MAR02573_EXP_2 (EC 3.3.2.9, 3.3.2.10), encoded by EPHX1.
- 5(S),6(S)-epoxy-15(R)-HEPE + H2O -> 15-epi-lipoxin B5 in the endoplasmic reticulum. MAR02574_EXP_1 (EC 3.3.2.9, 3.3.2.10), encoded by EPHX2.
- 5(S),6(S)-epoxy-15(R)-HEPE + H2O -> 15-epi-lipoxin B5 in the endoplasmic reticulum. MAR02574_EXP_2 (EC 3.3.2.9, 3.3.2.10), encoded by EPHX1.
- EPA + O2 -> 15(R)-HpEPE in the endoplasmic reticulum. MAR02570_EXP_2 (EC 1.14.99.1), encoded by PTGS1.
- ATP + CoA + EPA -> (5Z,8Z,11Z,14Z,17Z)-eicosapentaenoyl-CoA + AMP + PPi in the endoplasmic reticulum. (reversible) (EC 6.2.1.3), encoded by ACSL4.
- (5Z,8Z,11Z,14Z,17Z)-eicosapentaenoyl-CoA + AMP + PPi -> ATP + CoA + EPA in the endoplasmic reticulum. MAR02984_EXP_2 (EC 6.2.1.3), encoded by ACSBG1.
- ATP + CoA + EPA -> (5Z,8Z,11Z,14Z,17Z)-eicosapentaenoyl-CoA + AMP + PPi in the endoplasmic reticulum. (reversible) (EC 6.2.1.3), encoded by ACSBG1.
- (5Z,8Z,11Z,14Z,17Z)-eicosapentaenoyl-CoA + AMP + PPi -> ATP + CoA + EPA in the endoplasmic reticulum. MAR02984_EXP_3 (EC 6.2.1.3), encoded by ACSL3.
- ATP + CoA + EPA -> (5Z,8Z,11Z,14Z,17Z)-eicosapentaenoyl-CoA + AMP + PPi in the endoplasmic reticulum. (reversible) (EC 6.2.1.3), encoded by ACSL3.
- (5Z,8Z,11Z,14Z,17Z)-eicosapentaenoyl-CoA + AMP + PPi -> ATP + CoA + EPA in the endoplasmic reticulum. MAR02984_EXP_4 (EC 6.2.1.3), encoded by ACSBG2.
- ATP + CoA + EPA -> (5Z,8Z,11Z,14Z,17Z)-eicosapentaenoyl-CoA + AMP + PPi in the endoplasmic reticulum. (reversible) (EC 6.2.1.3), encoded by ACSBG2.
- (5Z,8Z,11Z,14Z,17Z)-eicosapentaenoyl-CoA + AMP + PPi -> ATP + CoA + EPA in the endoplasmic reticulum. MAR02984_EXP_5 (EC 6.2.1.3), encoded by SLC27A2.
- ATP + CoA + EPA -> (5Z,8Z,11Z,14Z,17Z)-eicosapentaenoyl-CoA + AMP + PPi in the endoplasmic reticulum. (reversible) (EC 6.2.1.3), encoded by SLC27A2.
- (5Z,8Z,11Z,14Z,17Z)-eicosapentaenoyl-CoA + AMP + PPi -> ATP + CoA + EPA in the endoplasmic reticulum. MAR02984_EXP_6 (EC 6.2.1.3), encoded by ACSL1.
- ATP + CoA + EPA -> (5Z,8Z,11Z,14Z,17Z)-eicosapentaenoyl-CoA + AMP + PPi in the endoplasmic reticulum. (reversible) (EC 6.2.1.3), encoded by ACSL1.
- (5Z,8Z,11Z,14Z,17Z)-eicosapentaenoyl-CoA + AMP + PPi -> ATP + CoA + EPA in the endoplasmic reticulum. MAR02984_EXP_7 (EC 6.2.1.3), encoded by ACSL6.
- ATP + CoA + EPA -> (5Z,8Z,11Z,14Z,17Z)-eicosapentaenoyl-CoA + AMP + PPi in the endoplasmic reticulum. (reversible) (EC 6.2.1.3), encoded by ACSL6.
- (5Z,8Z,11Z,14Z,17Z)-eicosapentaenoyl-CoA + AMP + PPi -> ATP + CoA + EPA in the endoplasmic reticulum. MAR02984_EXP_8 (EC 6.2.1.3), encoded by ACSL5.
- ATP + CoA + EPA -> (5Z,8Z,11Z,14Z,17Z)-eicosapentaenoyl-CoA + AMP + PPi in the endoplasmic reticulum. (reversible) (EC 6.2.1.3), encoded by ACSL5.
- (5Z,8Z,11Z,14Z,17Z)-eicosapentaenoyl-CoA + H+ + malonyl-CoA -> 3-oxo-docosa-7,10,13,16,19-all-cis-pentaenoyl-CoA + CO2 + CoA in the endoplasmic reticulum. MAR03404_EXP_1 (EC 1.2.1.48), encoded by ELOVL5.
- 3-oxo-docosa-7,10,13,16,19-all-cis-pentaenoyl-CoA + H+ + NADPH -> 3(S)-hydroxy-docosa-7,10,13,16,19-all-cis-pentaenoyl-CoA + NADP+ in the endoplasmic reticulum. MAR03405 (EC 6.2.1.24), encoded by ELOVL1.
- 3(S)-hydroxy-docosa-7,10,13,16,19-all-cis-pentaenoyl-CoA + NADP+ -> 3-oxo-docosa-7,10,13,16,19-all-cis-pentaenoyl-CoA + H+ + NADPH in the endoplasmic reticulum. (reversible) (EC 6.2.1.24), encoded by ELOVL1.
- 3(S)-hydroxy-docosa-7,10,13,16,19-all-cis-pentaenoyl-CoA -> 2-trans-7,10,13,16,19-all-cis-docosahexaenoyl-CoA + H2O in the endoplasmic reticulum. MAR03410 (EC 1.2.1.48), encoded by ELOVL1.
- 2-trans-7,10,13,16,19-all-cis-docosahexaenoyl-CoA + H+ + NADPH -> (7Z,10Z,13Z,16Z,19Z)-docosapentaenoyl-CoA + NADP+ in the endoplasmic reticulum. MAR03403 (EC 1.14.11.18), encoded by ELOVL1.
- (7Z,10Z,13Z,16Z,19Z)-docosapentaenoyl-CoA + L-carnitine -> (7Z,10Z,13Z,16Z,19Z)-docosapentaenoylcarnitine + CoA in the endoplasmic reticulum. MAR02868 (EC 2.3.1.7), encoded by CRAT.
- (7Z,10Z,13Z,16Z,19Z)-docosapentaenoylcarnitine + CoA -> (7Z,10Z,13Z,16Z,19Z)-docosapentaenoyl-CoA + L-carnitine in the endoplasmic reticulum. (reversible) (EC 2.3.1.7), encoded by CRAT.
- (7Z,10Z,13Z,16Z,19Z)-docosapentaenoyl-CoA + AMP + PPi -> ATP + CoA + DPA in the endoplasmic reticulum. MAR02985_EXP_1 (EC 6.2.1.3), encoded by ACSL4.
- ATP + CoA + DPA -> (7Z,10Z,13Z,16Z,19Z)-docosapentaenoyl-CoA + AMP + PPi in the endoplasmic reticulum. (reversible) (EC 6.2.1.3), encoded by ACSL4.
- (7Z,10Z,13Z,16Z,19Z)-docosapentaenoyl-CoA + AMP + PPi -> ATP + CoA + DPA in the endoplasmic reticulum. MAR02985_EXP_2 (EC 6.2.1.3), encoded by ACSBG1.
- ATP + CoA + DPA -> (7Z,10Z,13Z,16Z,19Z)-docosapentaenoyl-CoA + AMP + PPi in the endoplasmic reticulum. (reversible) (EC 6.2.1.3), encoded by ACSBG1.
- (7Z,10Z,13Z,16Z,19Z)-docosapentaenoyl-CoA + AMP + PPi -> ATP + CoA + DPA in the endoplasmic reticulum. MAR02985_EXP_3 (EC 6.2.1.3), encoded by ACSL3.
- ATP + CoA + DPA -> (7Z,10Z,13Z,16Z,19Z)-docosapentaenoyl-CoA + AMP + PPi in the endoplasmic reticulum. (reversible) (EC 6.2.1.3), encoded by ACSL3.
- (7Z,10Z,13Z,16Z,19Z)-docosapentaenoyl-CoA + AMP + PPi -> ATP + CoA + DPA in the endoplasmic reticulum. MAR02985_EXP_4 (EC 6.2.1.3), encoded by ACSBG2.
- ATP + CoA + DPA -> (7Z,10Z,13Z,16Z,19Z)-docosapentaenoyl-CoA + AMP + PPi in the endoplasmic reticulum. (reversible) (EC 6.2.1.3), encoded by ACSBG2.
- (7Z,10Z,13Z,16Z,19Z)-docosapentaenoyl-CoA + AMP + PPi -> ATP + CoA + DPA in the endoplasmic reticulum. MAR02985_EXP_5 (EC 6.2.1.3), encoded by SLC27A2.
- ATP + CoA + DPA -> (7Z,10Z,13Z,16Z,19Z)-docosapentaenoyl-CoA + AMP + PPi in the endoplasmic reticulum. (reversible) (EC 6.2.1.3), encoded by SLC27A2.
- (7Z,10Z,13Z,16Z,19Z)-docosapentaenoyl-CoA + AMP + PPi -> ATP + CoA + DPA in the endoplasmic reticulum. MAR02985_EXP_6 (EC 6.2.1.3), encoded by ACSL1.
- ATP + CoA + DPA -> (7Z,10Z,13Z,16Z,19Z)-docosapentaenoyl-CoA + AMP + PPi in the endoplasmic reticulum. (reversible) (EC 6.2.1.3), encoded by ACSL1.
- (7Z,10Z,13Z,16Z,19Z)-docosapentaenoyl-CoA + AMP + PPi -> ATP + CoA + DPA in the endoplasmic reticulum. MAR02985_EXP_7 (EC 6.2.1.3), encoded by ACSL6.
- ATP + CoA + DPA -> (7Z,10Z,13Z,16Z,19Z)-docosapentaenoyl-CoA + AMP + PPi in the endoplasmic reticulum. (reversible) (EC 6.2.1.3), encoded by ACSL6.
- (7Z,10Z,13Z,16Z,19Z)-docosapentaenoyl-CoA + AMP + PPi -> ATP + CoA + DPA in the endoplasmic reticulum. MAR02985_EXP_8 (EC 6.2.1.3), encoded by ACSL5.
- ATP + CoA + DPA -> (7Z,10Z,13Z,16Z,19Z)-docosapentaenoyl-CoA + AMP + PPi in the endoplasmic reticulum. (reversible) (EC 6.2.1.3), encoded by ACSL5.
- (7Z,10Z,13Z,16Z,19Z)-docosapentaenoyl-CoA + NADP+ -> 2-trans-7,10,13,16,19-all-cis-docosahexaenoyl-CoA + H+ + NADPH in the endoplasmic reticulum. (reversible) (EC 1.14.11.18), encoded by ELOVL1.
- 2-trans-7,10,13,16,19-all-cis-docosahexaenoyl-CoA + H2O -> 3(S)-hydroxy-docosa-7,10,13,16,19-all-cis-pentaenoyl-CoA in the endoplasmic reticulum. (reversible) (EC 1.2.1.48), encoded by ELOVL1.
- (4Z,7Z,10Z,13Z,16Z,19Z)-docosahexaenoyl-CoA + L-carnitine -> CoA + docosahexaenoylcarnitine in the endoplasmic reticulum. MAR02870 (EC 2.3.1.7), encoded by CRAT.
- CoA + docosahexaenoylcarnitine -> (4Z,7Z,10Z,13Z,16Z,19Z)-docosahexaenoyl-CoA + L-carnitine in the endoplasmic reticulum. (reversible) (EC 2.3.1.7), encoded by CRAT.
- (4Z,7Z,10Z,13Z,16Z,19Z)-docosahexaenoyl-CoA + AMP + PPi -> ATP + CoA + DHA in the endoplasmic reticulum. MAR02988_EXP_1 (EC 6.2.1.3), encoded by ACSL4.
- ATP + CoA + DHA -> (4Z,7Z,10Z,13Z,16Z,19Z)-docosahexaenoyl-CoA + AMP + PPi in the endoplasmic reticulum. (reversible) (EC 6.2.1.3), encoded by ACSL4.
- (4Z,7Z,10Z,13Z,16Z,19Z)-docosahexaenoyl-CoA + AMP + PPi -> ATP + CoA + DHA in the endoplasmic reticulum. MAR02988_EXP_2 (EC 6.2.1.3), encoded by ACSBG1.
- ATP + CoA + DHA -> (4Z,7Z,10Z,13Z,16Z,19Z)-docosahexaenoyl-CoA + AMP + PPi in the endoplasmic reticulum. (reversible) (EC 6.2.1.3), encoded by ACSBG1.
- (4Z,7Z,10Z,13Z,16Z,19Z)-docosahexaenoyl-CoA + AMP + PPi -> ATP + CoA + DHA in the endoplasmic reticulum. MAR02988_EXP_3 (EC 6.2.1.3), encoded by ACSL3.
- ATP + CoA + DHA -> (4Z,7Z,10Z,13Z,16Z,19Z)-docosahexaenoyl-CoA + AMP + PPi in the endoplasmic reticulum. (reversible) (EC 6.2.1.3), encoded by ACSL3.
- (4Z,7Z,10Z,13Z,16Z,19Z)-docosahexaenoyl-CoA + AMP + PPi -> ATP + CoA + DHA in the endoplasmic reticulum. MAR02988_EXP_4 (EC 6.2.1.3), encoded by ACSBG2.
- ATP + CoA + DHA -> (4Z,7Z,10Z,13Z,16Z,19Z)-docosahexaenoyl-CoA + AMP + PPi in the endoplasmic reticulum. (reversible) (EC 6.2.1.3), encoded by ACSBG2.
- (4Z,7Z,10Z,13Z,16Z,19Z)-docosahexaenoyl-CoA + AMP + PPi -> ATP + CoA + DHA in the endoplasmic reticulum. MAR02988_EXP_5 (EC 6.2.1.3), encoded by SLC27A2.
- ATP + CoA + DHA -> (4Z,7Z,10Z,13Z,16Z,19Z)-docosahexaenoyl-CoA + AMP + PPi in the endoplasmic reticulum. (reversible) (EC 6.2.1.3), encoded by SLC27A2.
- (4Z,7Z,10Z,13Z,16Z,19Z)-docosahexaenoyl-CoA + AMP + PPi -> ATP + CoA + DHA in the endoplasmic reticulum. MAR02988_EXP_6 (EC 6.2.1.3), encoded by ACSL1.
- ATP + CoA + DHA -> (4Z,7Z,10Z,13Z,16Z,19Z)-docosahexaenoyl-CoA + AMP + PPi in the endoplasmic reticulum. (reversible) (EC 6.2.1.3), encoded by ACSL1.
- (4Z,7Z,10Z,13Z,16Z,19Z)-docosahexaenoyl-CoA + AMP + PPi -> ATP + CoA + DHA in the endoplasmic reticulum. MAR02988_EXP_7 (EC 6.2.1.3), encoded by ACSL6.
- ATP + CoA + DHA -> (4Z,7Z,10Z,13Z,16Z,19Z)-docosahexaenoyl-CoA + AMP + PPi in the endoplasmic reticulum. (reversible) (EC 6.2.1.3), encoded by ACSL6.
- (4Z,7Z,10Z,13Z,16Z,19Z)-docosahexaenoyl-CoA + AMP + PPi -> ATP + CoA + DHA in the endoplasmic reticulum. MAR02988_EXP_8 (EC 6.2.1.3), encoded by ACSL5.
- ATP + CoA + DHA -> (4Z,7Z,10Z,13Z,16Z,19Z)-docosahexaenoyl-CoA + AMP + PPi in the endoplasmic reticulum. (reversible) (EC 6.2.1.3), encoded by ACSL5.
- (4Z,7Z,10Z,13Z,16Z,19Z)-docosahexaenoyl-CoA + 3 H+ + NADPH -> (7Z,10Z,13Z,16Z)-docosatetraenoyl-CoA + NADP+ in the endoplasmic reticulum. MAR03438, encoded by ELOVL1.
- (7Z,10Z,13Z,16Z)-docosatetraenoyl-CoA + L-carnitine -> CoA + ocosatetraenoylcarnitine in the endoplasmic reticulum. MAR02897 (EC 2.3.1.7), encoded by CRAT.
- CoA + ocosatetraenoylcarnitine -> (7Z,10Z,13Z,16Z)-docosatetraenoyl-CoA + L-carnitine in the endoplasmic reticulum. (reversible) (EC 2.3.1.7), encoded by CRAT.
- (7Z,10Z,13Z,16Z)-docosatetraenoyl-CoA + AMP + PPi -> adrenic acid + ATP + CoA in the endoplasmic reticulum. MAR02998_EXP_1 (EC 6.2.1.3), encoded by ACSL4.
- adrenic acid + ATP + CoA -> (7Z,10Z,13Z,16Z)-docosatetraenoyl-CoA + AMP + PPi in the endoplasmic reticulum. (reversible) (EC 6.2.1.3), encoded by ACSL4.
- (7Z,10Z,13Z,16Z)-docosatetraenoyl-CoA + AMP + PPi -> adrenic acid + ATP + CoA in the endoplasmic reticulum. MAR02998_EXP_2 (EC 6.2.1.3), encoded by ACSBG1.
- adrenic acid + ATP + CoA -> (7Z,10Z,13Z,16Z)-docosatetraenoyl-CoA + AMP + PPi in the endoplasmic reticulum. (reversible) (EC 6.2.1.3), encoded by ACSBG1.
- (7Z,10Z,13Z,16Z)-docosatetraenoyl-CoA + AMP + PPi -> adrenic acid + ATP + CoA in the endoplasmic reticulum. MAR02998_EXP_3 (EC 6.2.1.3), encoded by ACSL3.
- adrenic acid + ATP + CoA -> (7Z,10Z,13Z,16Z)-docosatetraenoyl-CoA + AMP + PPi in the endoplasmic reticulum. (reversible) (EC 6.2.1.3), encoded by ACSL3.
- (7Z,10Z,13Z,16Z)-docosatetraenoyl-CoA + AMP + PPi -> adrenic acid + ATP + CoA in the endoplasmic reticulum. MAR02998_EXP_4 (EC 6.2.1.3), encoded by ACSBG2.
- adrenic acid + ATP + CoA -> (7Z,10Z,13Z,16Z)-docosatetraenoyl-CoA + AMP + PPi in the endoplasmic reticulum. (reversible) (EC 6.2.1.3), encoded by ACSBG2.
- (7Z,10Z,13Z,16Z)-docosatetraenoyl-CoA + AMP + PPi -> adrenic acid + ATP + CoA in the endoplasmic reticulum. MAR02998_EXP_5 (EC 6.2.1.3), encoded by SLC27A2.
- adrenic acid + ATP + CoA -> (7Z,10Z,13Z,16Z)-docosatetraenoyl-CoA + AMP + PPi in the endoplasmic reticulum. (reversible) (EC 6.2.1.3), encoded by SLC27A2.
- (7Z,10Z,13Z,16Z)-docosatetraenoyl-CoA + AMP + PPi -> adrenic acid + ATP + CoA in the endoplasmic reticulum. MAR02998_EXP_6 (EC 6.2.1.3), encoded by ACSL1.
- adrenic acid + ATP + CoA -> (7Z,10Z,13Z,16Z)-docosatetraenoyl-CoA + AMP + PPi in the endoplasmic reticulum. (reversible) (EC 6.2.1.3), encoded by ACSL1.
- (7Z,10Z,13Z,16Z)-docosatetraenoyl-CoA + AMP + PPi -> adrenic acid + ATP + CoA in the endoplasmic reticulum. MAR02998_EXP_7 (EC 6.2.1.3), encoded by ACSL6.